D-Amino acid metabolism - Calothrix sp. PCC 6303
KEGG pathway calt00470
Organism: Calothrix sp. PCC 6303 (Prokaryotes > Bacteria > Cyanobacteriota > Calothrix)
The steps and any description are KEGG's general ones. This genome's genes are matched to them by orthology.
Class: Metabolism > Metabolism of other amino acids

## Reactions
* L-Alanine <=> D-Alanine (R00401, EC 5.1.1.1). Catalysed by alanine racemase: Cal6303_5482.
* D-Alanine => D-Alanyl-D-alanine. ATP + 2 D-Alanine <=> ADP + Orthophosphate + D-Alanyl-D-alanine (R01150, EC 6.3.2.4). Catalysed by D-alanine-D-alanine ligase: Cal6303_1959, Cal6303_3577.
* D-Glutamine => D-Glutamate. D-Glutamine + H2O <=> D-Glutamate + Ammonia (R01579, EC 3.5.1.2). Catalysed by glutaminase: Cal6303_1432; phosphoribosylformylglycinamidine synthase subunit PurQ / glutaminase: Cal6303_0148.
* D-Glutamate => UDP-N-acetylmuramoyl-L-alanyl-D-glutamate. ATP + UDP-N-acetylmuramoyl-L-alanine + D-Glutamate <=> ADP + Orthophosphate + UDP-N-acetylmuramoyl-L-alanyl-D-glutamate (R02783, EC 6.3.2.9). Catalysed by UDP-N-acetylmuramoylalanine--D-glutamate ligase: Cal6303_4749.
* D-Glutamate => N-Acetyl-D-glutamate. D-Glutamate + Acetyl-CoA <=> N-Acetyl-D-glutamate + CoA (R13096, EC 2.3.1.-). Catalysed by D-glutamate N-acetyltransferase: Cal6303_5312.
* N-Acetyl-D-glutamate <=> N-Acetyl-L-glutamate (R13097, EC 5.1.1.25). Catalysed by L-Ala-D/L-Glu epimerase / N-acetyl-D-glutamate racemase: Cal6303_5313.
* L-Glutamate <=> D-Glutamate (R00260, EC 5.1.1.3). Catalysed by glutamate racemase: Cal6303_4788.
* LL-2,6-Diaminoheptanedioate <=> meso-2,6-Diaminoheptanedioate (R02735, EC 5.1.1.7). Catalysed by diaminopimelate epimerase: Cal6303_0437.
* meso-2,6-Diaminoheptanedioate => L-Lysine. meso-2,6-Diaminoheptanedioate <=> L-Lysine + CO2 (R00451, EC 4.1.1.20). Catalysed by diaminopimelate decarboxylase: Cal6303_5303.
